De Novo Triacylglycerol Biosynthesis TG(18:0/18:2(9Z,12Z)/20:3(5Z,8Z,11Z)) (SMP0065873, PW066883)

Organism: Mus musculus
Category: Metabolic

Reactions:
1. NADH + Dihydroxyacetone phosphate + Hydrogen Ion => NAD + Glycerol 3-phosphate; enzyme: Glycerol-3-phosphate dehydrogenase [NAD(+)], cytoplasmic (Gpd1)
2. Stearoyl-CoA + Glycerol 3-phosphate => Coenzyme A + LPA(18:0/0:0); enzyme: Glycerol-3-phosphate acyltransferase 1, mitochondrial (Gpam)
3. Transport: LPA(18:0/0:0) [Mitochondrial Outer Membrane] => LPA(18:0/0:0) [Endoplasmic Reticulum Membrane]
4. Linoleoyl-CoA + LPA(18:0/0:0) => Coenzyme A + PA(18:0/18:2(9Z,12Z)); enzyme: 1-acyl-sn-glycerol-3-phosphate acyltransferase beta (Agpat2)
5. Water + PA(18:0/18:2(9Z,12Z)) => DG(18:0/18:2(9Z,12Z)/0:0) + Phosphate; enzyme: Phosphatidate phosphatase LPIN1 (Lpin1)
6. DG(18:0/18:2(9Z,12Z)/0:0) + Meadoyl-CoA => Coenzyme A + TG(18:0/18:2(9Z,12Z)/20:3(5Z,8Z,11Z)); enzyme: Diacylglycerol O-acyltransferase 1 (Dgat1)

Linked pathways:
Glycolysis via Dihydroxyacetone phosphate

Proteins:
Diacylglycerol O-acyltransferase 1 (Dgat1, Q9Z2A7); Glycerol-3-phosphate acyltransferase 1, mitochondrial (Gpam, Q61586); Phosphatidate phosphatase LPIN1 (Lpin1, Q91ZP3); 1-acyl-sn-glycerol-3-phosphate acyltransferase beta (Agpat2, Q8K3K7); Glycerol-3-phosphate dehydrogenase [NAD(+)], cytoplasmic (Gpd1, P13707)

Metabolites:
Coenzyme A; DG(18:0/18:2(9Z,12Z)/0:0); Dihydroxyacetone phosphate; Glycerol 3-phosphate; Hydrogen Ion; LPA(18:0/0:0); Linoleoyl-CoA; Meadoyl-CoA; NAD; NADH; PA(18:0/18:2(9Z,12Z)); Phosphate; Stearoyl-CoA; TG(18:0/18:2(9Z,12Z)/20:3(5Z,8Z,11Z)); Water

Summary:
A triglyceride (TG, triacylglycerol, TAG, or triacylglyceride) is an ester derived from glycerol and three fatty acids. Triglycerides are the main constituents of body fat in humans and other animals, as well as vegetable fat. They are also present in the blood to enable the bidirectional transference of adipose fat and blood glucose from the liver, and are a major component of human skin oils (Wikipedia). De novo biosynthesis of triglycerides is also known as the phosphatidic acid pathway, and it is mainly associated with the liver and adipose tissue. All membrane-localized enzymes are coloured dark green in the image. First, dihydroxyacetone phosphate (or glycerone phosphate) from glycolysis is used by the cytosolic enzyme glycerol-3-phosphate dehydrogenase [NAD(+)] to synthesize sn-glycerol 3-phosphate. Second, the mitochondrial outer membrane enzyme glycerol-3-phosphate acyltransferase esterifies an acyl-group to the sn-1 position of sn-glycerol 3-phosphate to form 1-acyl-sn-glycerol 3-phosphate (lysophosphatidic acid or LPA). The next three steps are localized to the endoplasmic reticulum membrane. The enzyme 1-acyl-sn-glycerol-3-phosphate acyltransferase converts LPA into phosphatidic acid (1,2-diacyl-sn-glycerol 3-phosphate) by esterifying an acyl-group to the sn-2 position of the glycerol backbone. Next, magnesium-dependent phosphatidate phosphatase catalyzes the conversion of phosphatidic acid into diacylglycerol. Last, the enzyme diacylglycerol O-acyltransferase synthesizes triacylglycerol from diacylglycerol and a fatty acyl-CoA.